AGORA2 Escherichia coli DEC5C: Transport, periplasmatic (part 2 of 5)
Organism: Escherichia coli DEC5C
1143 reactions.

213. Glucuronate transport in via proton symport N-(4-Hydroxyphenyl)Propanamide Glucuronide (AM5 Glucuronide), periplasmatic
   N-(4-Hydroxyphenyl)Propanamide Glucuronide (AM5 Glucuronide) [periplasm] + proton [periplasm] => N-(4-Hydroxyphenyl)Propanamide Glucuronide (AM5 Glucuronide) [cytosol] + proton [cytosol]

214. beta-glucuronidase reaction product export N-(4-Hydroxyphenyl)Propanamide (AM5), periplasmatic
   N-(4-Hydroxyphenyl)Propanamide (AM5) [cytosol] => N-(4-Hydroxyphenyl)Propanamide (AM5) [periplasm]

215. N-(4-Hydroxyphenyl)Propanamide (AM5) diffusion extracellular to periplasm
   N-(4-Hydroxyphenyl)Propanamide (AM5) [extracellular space] <=> N-(4-Hydroxyphenyl)Propanamide (AM5) [periplasm]

216. Desmethylnoralfentanil Glucuronide (AM6 Glucuronide) diffusion extracellular to periplasm
   Desmethylnoralfentanil Glucuronide (AM6 Glucuronide) [extracellular space] <=> Desmethylnoralfentanil Glucuronide (AM6 Glucuronide) [periplasm]

217. Glucuronate transport in via proton symport Desmethylnoralfentanil Glucuronide (AM6 Glucuronide), periplasmatic
   Desmethylnoralfentanil Glucuronide (AM6 Glucuronide) [periplasm] + proton [periplasm] => Desmethylnoralfentanil Glucuronide (AM6 Glucuronide) [cytosol] + proton [cytosol]

218. beta-glucuronidase reaction product export Desmethylnoralfentanil (AM6), periplasmatic
   Desmethylnoralfentanil (AM6) [cytosol] => Desmethylnoralfentanil (AM6) [periplasm]

219. Desmethylnoralfentanil (AM6) diffusion extracellular to periplasm
   Desmethylnoralfentanil (AM6) [extracellular space] <=> Desmethylnoralfentanil (AM6) [periplasm]

220. Carboxylamiodarone Glucuronide (M19) diffusion extracellular to periplasm
   Carboxylamiodarone Glucuronide (M19) [extracellular space] <=> Carboxylamiodarone Glucuronide (M19) [periplasm]

221. Glucuronate transport in via proton symport Carboxylamiodarone Glucuronide (M19), periplasmatic
   Carboxylamiodarone Glucuronide (M19) [periplasm] + proton [periplasm] => Carboxylamiodarone Glucuronide (M19) [cytosol] + proton [cytosol]

222. beta-glucuronidase reaction product export Carboxylamiodarone (M12), periplasmatic
   Carboxylamiodarone (M12) [cytosol] => Carboxylamiodarone (M12) [periplasm]

223. Carboxylamiodarone (M12) diffusion extracellular to periplasm
   Carboxylamiodarone (M12) [extracellular space] <=> Carboxylamiodarone (M12) [periplasm]

224. Amiodarone Glucuronide (M16) diffusion extracellular to periplasm
   Amiodarone Glucuronide (M16) [extracellular space] <=> Amiodarone Glucuronide (M16) [periplasm]

225. Glucuronate transport in via proton symport Amiodarone Glucuronide (M16), periplasmatic
   Amiodarone Glucuronide (M16) [periplasm] + proton [periplasm] => Amiodarone Glucuronide (M16) [cytosol] + proton [cytosol]

226. beta-glucuronidase reaction product export Amiodarone, periplasmatic
   Amiodarone [cytosol] => Amiodarone [periplasm]

227. Amiodarone diffusion extracellular to periplasm
   Amiodarone [extracellular space] <=> Amiodarone [periplasm]

228. Amantadine M6 Glucuronide diffusion extracellular to periplasm
   Amantadine M6 Glucuronide [extracellular space] <=> Amantadine M6 Glucuronide [periplasm]

229. Glucuronate transport in via proton symport Amantadine M6 Glucuronide, periplasmatic
   Amantadine M6 Glucuronide [periplasm] + proton [periplasm] => Amantadine M6 Glucuronide [cytosol] + proton [cytosol]

230. beta-glucuronidase reaction product export Oxidation Product Of M3 M6, periplasmatic
   Oxidation Product Of M3 M6 [cytosol] => Oxidation Product Of M3 M6 [periplasm]

231. Oxidation Product Of M3 M6 diffusion extracellular to periplasm
   Oxidation Product Of M3 M6 [extracellular space] <=> Oxidation Product Of M3 M6 [periplasm]

232. 4-Aminobenzoylglycine Glucuronide diffusion extracellular to periplasm
   4-Aminobenzoylglycine Glucuronide [extracellular space] <=> 4-Aminobenzoylglycine Glucuronide [periplasm]

233. Glucuronate transport in via proton symport 4-Aminobenzoylglycine Glucuronide, periplasmatic
   4-Aminobenzoylglycine Glucuronide [periplasm] + proton [periplasm] => 4-Aminobenzoylglycine Glucuronide [cytosol] + proton [cytosol]

234. beta-glucuronidase reaction product export 4-Aminobenzoylglycine, periplasmatic
   4-Aminobenzoylglycine [cytosol] => 4-Aminobenzoylglycine [periplasm]

235. 4-Aminobenzoylglycine diffusion extracellular to periplasm
   4-Aminobenzoylglycine [extracellular space] <=> 4-Aminobenzoylglycine [periplasm]

236. 7-Amino Nitrozepam diffusion extracellular to periplasm
   7-Amino Nitrozepam [extracellular space] <=> 7-Amino Nitrozepam [periplasm]

237. L-arabinose diffusion extracellular to periplasm
   L-arabinose [extracellular space] <=> L-arabinose [periplasm]

238. L-arabinose transport via ABC system, periplasmatic, EC 3.6.3.17
   L-arabinose [periplasm] + ATP [cytosol] + Water [cytosol] => ADP [cytosol] + L-arabinose [cytosol] + proton [cytosol] + hydrogenphosphate [cytosol]

239. L-arabinose transport via proton symport, periplasmatic
   L-arabinose [periplasm] + proton [periplasm] <=> L-arabinose [cytosol] + proton [cytosol]

240. Arbutin diffusion extracellular to periplasm
   Arbutin [extracellular space] <=> Arbutin [periplasm]

241. arbutin transport via PEP:Pyr PTS, periplasmatic
   Arbutin [periplasm] + Phosphoenolpyruvate [cytosol] => Arbutin 6-phosphate [cytosol] + Pyruvate [cytosol]

242. L-arginine diffusion extracellular to periplasm
   L-arginine [extracellular space] <=> L-arginine [periplasm]

243. Y+Lat2 Utilized Transport, periplasmatic
   L-arginine [periplasm] + Ornithine [cytosol] <=> L-arginine [cytosol] + Ornithine [periplasm]

244. ornithine transport via ABC system, periplasmatic, EC 3.6.3.21
   ATP [cytosol] + Water [cytosol] + Ornithine [periplasm] => ADP [cytosol] + proton [cytosol] + Ornithine [cytosol] + hydrogenphosphate [cytosol]

245. putrescine/ornithine antiporter, periplasmatic
   Ornithine [cytosol] + Putrescine [periplasm] <=> Ornithine [periplasm] + Putrescine [cytosol]

246. Ornithine diffusion extracellular to periplasm
   Ornithine [extracellular space] <=> Ornithine [periplasm]

247. putrescine excretion (cytosol to extracellular), periplasmatic
   Putrescine [cytosol] => Putrescine [periplasm]

248. Putrescine-ABC transport, periplasmatic, EC 3.6.3.31
   ATP [cytosol] + Water [cytosol] + Putrescine [periplasm] => ADP [cytosol] + proton [cytosol] + hydrogenphosphate [cytosol] + Putrescine [cytosol]

249. putrescine transport in via proton symport, periplasmatic
   proton [periplasm] + Putrescine [periplasm] => proton [cytosol] + Putrescine [cytosol]

250. Putrescine diffusion extracellular to periplasm
   Putrescine [extracellular space] <=> Putrescine [periplasm]

251. L-asparagine diffusion extracellular to periplasm
   L-asparagine [extracellular space] <=> L-asparagine [periplasm]

252. L-asparagine reversible transport via proton symport, periplasmatic
   L-asparagine [periplasm] + proton [periplasm] <=> L-asparagine [cytosol] + proton [cytosol]

253. arsenite diffusion extracellular to periplasm
   arsenite [extracellular space] <=> arsenite [periplasm]

254. arsenite transport via diffusion, periplasmatic
   arsenite [periplasm] <=> arsenite [cytosol]

255. arsenate diffusion extracellular to periplasm
   arsenate [extracellular space] <=> arsenate [periplasm]

256. Arsenate transport via permease, periplasmatic
   arsenate [periplasm] <=> arsenate [cytosol]

257. L-aspartate diffusion extracellular to periplasm
   L-aspartate [extracellular space] <=> L-aspartate [periplasm]

258. L-aspartate transport via ABC system, periplasmatic, EC 3.6.3.21
   L-aspartate [periplasm] + ATP [cytosol] + Water [cytosol] => ADP [cytosol] + L-aspartate [cytosol] + proton [cytosol] + hydrogenphosphate [cytosol]

259. Aspartate transport via proton symport (2 H) irreversible, periplasmatic
   L-aspartate [periplasm] + 2 proton [periplasm] => L-aspartate [cytosol] + 2 proton [cytosol]

260. L-asparate transport via proton symport (3 H), periplasmatic
   L-aspartate [periplasm] + 3 proton [periplasm] => L-aspartate [cytosol] + 3 proton [cytosol]

261. beta-glucuronidase reaction product export atorvastatin-acid, periplasmatic
   atorvastatin-acid [cytosol] => atorvastatin-acid [periplasm]

262. atorvastatin-acid diffusion extracellular to periplasm
   atorvastatin-acid [extracellular space] <=> atorvastatin-acid [periplasm]

263. atorvastatin-acyl-glucuronide / G2 diffusion extracellular to periplasm
   atorvastatin-acyl-glucuronide / G2 [extracellular space] <=> atorvastatin-acyl-glucuronide / G2 [periplasm]

264. Glucuronate transport in via proton symport atorvastatin-acyl-glucuronide / G2, periplasmatic
   atorvastatin-acyl-glucuronide / G2 [periplasm] + proton [periplasm] => atorvastatin-acyl-glucuronide / G2 [cytosol] + proton [cytosol]

265. atorvastatin-ether-glucuronide -G1 diffusion extracellular to periplasm
   atorvastatin-ether-glucuronide -G1 [extracellular space] <=> atorvastatin-ether-glucuronide -G1 [periplasm]

266. Glucuronate transport in via proton symport atorvastatin-ether-glucuronide -G1, periplasmatic
   atorvastatin-ether-glucuronide -G1 [periplasm] + proton [periplasm] => atorvastatin-ether-glucuronide -G1 [cytosol] + proton [cytosol]

267. atorvastatin-lactone-ether-glucuronide / G3 diffusion extracellular to periplasm
   atorvastatin-lactone-ether-glucuronide / G3 [extracellular space] <=> atorvastatin-lactone-ether-glucuronide / G3 [periplasm]

268. Glucuronate transport in via proton symport atorvastatin-lactone-ether-glucuronide / G3, periplasmatic
   atorvastatin-lactone-ether-glucuronide / G3 [periplasm] + proton [periplasm] => atorvastatin-lactone-ether-glucuronide / G3 [cytosol] + proton [cytosol]

269. beta-glucuronidase reaction product export atorvastatin-lactone, periplasmatic
   atorvastatin-lactone [cytosol] => atorvastatin-lactone [periplasm]

270. atorvastatin-lactone diffusion extracellular to periplasm
   atorvastatin-lactone [extracellular space] <=> atorvastatin-lactone [periplasm]

271. Bis-(P-Hydroxy-Phenyl)-Pyridyl-2-Methane Glucuronide diffusion extracellular to periplasm
   Bis-(P-Hydroxy-Phenyl)-Pyridyl-2-Methane Glucuronide [extracellular space] <=> Bis-(P-Hydroxy-Phenyl)-Pyridyl-2-Methane Glucuronide [periplasm]

272. Glucuronate transport in via proton symport Bis-(P-Hydroxy-Phenyl)-Pyridyl-2-Methane Glucuronide, periplasmatic
   Bis-(P-Hydroxy-Phenyl)-Pyridyl-2-Methane Glucuronide [periplasm] + proton [periplasm] => Bis-(P-Hydroxy-Phenyl)-Pyridyl-2-Methane Glucuronide [cytosol] + proton [cytosol]

273. beta-glucuronidase reaction product export (Bis-(P-Hydroxyphenyl)-Pyridyl-2-Methane, periplasmatic
   (Bis-(P-Hydroxyphenyl)-Pyridyl-2-Methane [cytosol] => (Bis-(P-Hydroxyphenyl)-Pyridyl-2-Methane [periplasm]

274. (Bis-(P-Hydroxyphenyl)-Pyridyl-2-Methane diffusion extracellular to periplasm
   (Bis-(P-Hydroxyphenyl)-Pyridyl-2-Methane [extracellular space] <=> (Bis-(P-Hydroxyphenyl)-Pyridyl-2-Methane [periplasm]

275. beta-glucuronidase reaction product export BILR 355, periplasmatic
   BILR 355 [cytosol] => BILR 355 [periplasm]

276. BILR 355 diffusion extracellular to periplasm
   BILR 355 [extracellular space] <=> BILR 355 [periplasm]

277. BILR M10 diffusion extracellular to periplasm
   BILR M10 [extracellular space] <=> BILR M10 [periplasm]

278. Glucuronate transport in via proton symport BILR M10, periplasmatic
   BILR M10 [periplasm] + proton [periplasm] => BILR M10 [cytosol] + proton [cytosol]

279. BILR M12 diffusion extracellular to periplasm
   BILR M12 [extracellular space] <=> BILR M12 [periplasm]

280. Glucuronate transport in via proton symport BILR M12, periplasmatic
   BILR M12 [periplasm] + proton [periplasm] => BILR M12 [cytosol] + proton [cytosol]

281. beta-glucuronidase reaction product export BILR M14, periplasmatic
   BILR M14 [cytosol] => BILR M14 [periplasm]

282. BILR M14 diffusion extracellular to periplasm
   BILR M14 [extracellular space] <=> BILR M14 [periplasm]

283. BILR M15 diffusion extracellular to periplasm
   BILR M15 [extracellular space] <=> BILR M15 [periplasm]

284. Glucuronate transport in via proton symport BILR M15, periplasmatic
   BILR M15 [periplasm] + proton [periplasm] => BILR M15 [cytosol] + proton [cytosol]

285. BILR M16 diffusion extracellular to periplasm
   BILR M16 [extracellular space] <=> BILR M16 [periplasm]

286. Glucuronate transport in via proton symport BILR M16, periplasmatic
   BILR M16 [periplasm] + proton [periplasm] => BILR M16 [cytosol] + proton [cytosol]

287. beta-glucuronidase reaction product export BILR M7, periplasmatic
   BILR M7 [cytosol] => BILR M7 [periplasm]

288. BILR M7 diffusion extracellular to periplasm
   BILR M7 [extracellular space] <=> BILR M7 [periplasm]

289. Bosentan Glucuronide diffusion extracellular to periplasm
   Bosentan Glucuronide [extracellular space] <=> Bosentan Glucuronide [periplasm]

290. Glucuronate transport in via proton symport Bosentan Glucuronide, periplasmatic
   Bosentan Glucuronide [periplasm] + proton [periplasm] => Bosentan Glucuronide [cytosol] + proton [cytosol]

291. beta-glucuronidase reaction product export Bosentan, periplasmatic
   Bosentan [cytosol] => Bosentan [periplasm]

292. Bosentan diffusion extracellular to periplasm
   Bosentan [extracellular space] <=> Bosentan [periplasm]

293. Biotin diffusion extracellular to periplasm
   Biotin [extracellular space] <=> Biotin [periplasm]

294. Biotin uptake via permease (reversible), periplasmatic
   Biotin [periplasm] <=> Biotin [cytosol]

295. butanesulfonate diffusion extracellular to periplasm
   butanesulfonate [extracellular space] <=> butanesulfonate [periplasm]

296. butanesulfonate transport via ABC system, periplasmatic
   ATP [cytosol] + butanesulfonate [periplasm] + Water [cytosol] => ADP [cytosol] + butanesulfonate [cytosol] + proton [cytosol] + hydrogenphosphate [cytosol]

297. Benzamide transport via proton symport, periplasm
   Benzamide [periplasm] + proton [periplasm] <=> Benzamide [cytosol] + proton [cytosol]

298. Benzoic Acid Glucuronide diffusion extracellular to periplasm
   Benzoic Acid Glucuronide [extracellular space] <=> Benzoic Acid Glucuronide [periplasm]

299. Glucuronate transport in via proton symport Benzoic Acid Glucuronide, periplasmatic
   Benzoic Acid Glucuronide [periplasm] + proton [periplasm] => Benzoic Acid Glucuronide [cytosol] + proton [cytosol]

300. beta-glucuronidase reaction product export Benzoate, periplasmatic
   benzoate [cytosol] => benzoate [periplasm]

301. benzoate diffusion extracellular to periplasm
   benzoate [extracellular space] <=> benzoate [periplasm]

302. chenodeoxycholate diffusion extracellular to periplasm
   chenodeoxycholate [extracellular space] <=> chenodeoxycholate [periplasm]

303. Bile acid transport, chenodeoxycholate, periplasmatic
   chenodeoxycholate [periplasm] + proton [periplasm] <=> chenodeoxycholate [cytosol] + proton [cytosol]

304. calcium(2+) diffusion extracellular to periplasm, EC 3.6.3.8
   calcium(2+) [extracellular space] <=> calcium(2+) [periplasm]

305. Calcium transport via proton antiport, irreversible, periplasmatic
   calcium(2+) [periplasm] + proton [cytosol] => calcium(2+) [cytosol] + proton [periplasm]

306. S-carboxy ibuprofen glucuronide diffusion extracellular to periplasm
   S-carboxy ibuprofen glucuronide [extracellular space] <=> S-carboxy ibuprofen glucuronide [periplasm]

307. Glucuronate transport in via proton symport (in),S-carboxy ibuprofen glucuronide, periplasmatic
   S-carboxy ibuprofen glucuronide [periplasm] + proton [periplasm] => S-carboxy ibuprofen glucuronide [cytosol] + proton [cytosol]

308. beta-glucuronidase reaction product export,S-carboxy ibuprofen, periplasmatic
   S-carboxy ibuprofen [cytosol] => S-carboxy ibuprofen [periplasm]

309. S-carboxy ibuprofen diffusion extracellular to periplasm
   S-carboxy ibuprofen [extracellular space] <=> S-carboxy ibuprofen [periplasm]

310. Cob(I)alamin diffusion extracellular to periplasm
   Cob(I)alamin [extracellular space] <=> Cob(I)alamin [periplasm]

311. Cob(1)alamin transport via ABC system, periplasmatic, EC 3.6.3.33
   ATP [cytosol] + Cob(I)alamin [periplasm] + Water [cytosol] => ADP [cytosol] + Cob(I)alamin [cytosol] + proton [cytosol] + hydrogenphosphate [cytosol]

312. Cobalamin secretion, periplasmatic
   Cob(I)alamin [cytosol] => Cob(I)alamin [periplasm]

313. Cob(II)alamin diffusion extracellular to periplasm
   Cob(II)alamin [extracellular space] <=> Cob(II)alamin [periplasm]

314. Cob(II)alamin transport via ABC system, periplasmatic
   ATP [cytosol] + Cob(II)alamin [periplasm] + Water [cytosol] => ADP [cytosol] + Cob(II)alamin [cytosol] + proton [cytosol] + hydrogenphosphate [cytosol]

315. Carbamazepine Glucuronide diffusion extracellular to periplasm
   Carbamazepine Glucuronide [extracellular space] <=> Carbamazepine Glucuronide [periplasm]

316. Glucuronate transport in via proton symport Carbamazepine Glucuronide, periplasmatic
   Carbamazepine Glucuronide [periplasm] + proton [periplasm] => Carbamazepine Glucuronide [cytosol] + proton [cytosol]

317. beta-glucuronidase reaction product export Carbamazepine, periplasmatic
   Carbamazepine [cytosol] => Carbamazepine [periplasm]

318. Carbamazepine diffusion extracellular to periplasm
   Carbamazepine [extracellular space] <=> Carbamazepine [periplasm]

319. cadmium transport out via ABC system, periplasmatic
   ATP [cytosol] + Cadmium [cytosol] + Water [cytosol] => ADP [cytosol] + Cadmium [periplasm] + proton [cytosol] + hydrogenphosphate [cytosol]

320. Cadmium diffusion extracellular to periplasm
   Cadmium [extracellular space] <=> Cadmium [periplasm]

321. CD6168 Glucuronide diffusion extracellular to periplasm
   CD6168 Glucuronide [extracellular space] <=> CD6168 Glucuronide [periplasm]

322. Glucuronate transport in via proton symport CD6168 Glucuronide, periplasmatic
   CD6168 Glucuronide [periplasm] + proton [periplasm] => CD6168 Glucuronide [cytosol] + proton [cytosol]

323. beta-glucuronidase reaction product export CD6168, periplasmatic
   CD6168 [cytosol] => CD6168 [periplasm]

324. CD6168 diffusion extracellular to periplasm
   CD6168 [extracellular space] <=> CD6168 [periplasm]

325. L-cysteinylglycine diffusion extracellular to periplasm
   L-cysteinylglycine [extracellular space] <=> L-cysteinylglycine [periplasm]

326. L-cysteinylglycine transport via ABC system, periplasmatic
   ATP [cytosol] + L-cysteinylglycine [periplasm] + Water [cytosol] => ADP [cytosol] + L-cysteinylglycine [cytosol] + proton [cytosol] + hydrogenphosphate [cytosol]

327. Chloramphenicol 3-Glucuronide diffusion extracellular to periplasm
   Chloramphenicol 3-Glucuronide [extracellular space] <=> Chloramphenicol 3-Glucuronide [periplasm]

328. Glucuronate transport in via proton symport Chloramphenicol 3-Glucuronide, periplasmatic
   Chloramphenicol 3-Glucuronide [periplasm] + proton [periplasm] => Chloramphenicol 3-Glucuronide [cytosol] + proton [cytosol]

329. beta-glucuronidase reaction product export Chloramphenicol, periplasmatic
   Chloramphenicol [cytosol] => Chloramphenicol [periplasm]

330. Chloramphenicol diffusion extracellular to periplasm
   Chloramphenicol [extracellular space] <=> Chloramphenicol [periplasm]

331. Cholate diffusion extracellular to periplasm
   Cholate [extracellular space] <=> Cholate [periplasm]

332. Bile acid transport, cholate, periplasmatic
   Cholate [periplasm] + proton [periplasm] <=> Cholate [cytosol] + proton [cytosol]

333. Choline diffusion extracellular to periplasm
   Choline [extracellular space] <=> Choline [periplasm]

334. choline transport via proton symport, reversible, periplasmatic
   Choline [periplasm] + proton [periplasm] <=> Choline [cytosol] + proton [cytosol]

335. Citrate diffusion extracellular to periplasm
   Citrate [extracellular space] <=> Citrate [periplasm]

336. Citrate transport via succinate antiport, periplasmatic
   Citrate [periplasm] + Succinate [cytosol] <=> Citrate [cytosol] + Succinate [periplasm]

337. succinate transport via proton symport (2 H), periplasmatic
   2 proton [periplasm] + Succinate [periplasm] => 2 proton [cytosol] + Succinate [cytosol]

338. Succinate transport via diffusion, periplasmatic
   Succinate [cytosol] <=> Succinate [periplasm]

339. Succintate transport via proton symport (3 H), periplasmatic
   3 proton [periplasm] + Succinate [periplasm] => 3 proton [cytosol] + Succinate [cytosol]

340. Succinate diffusion extracellular to periplasm
   Succinate [extracellular space] <=> Succinate [periplasm]

341. Carboxycelecoxib Glucuronide diffusion extracellular to periplasm
   Carboxycelecoxib Glucuronide [extracellular space] <=> Carboxycelecoxib Glucuronide [periplasm]

342. Glucuronate transport in via proton symport Carboxycelecoxib Glucuronide, periplasmatic
   Carboxycelecoxib Glucuronide [periplasm] + proton [periplasm] => Carboxycelecoxib Glucuronide [cytosol] + proton [cytosol]

343. beta-glucuronidase reaction product export Carboxycelecoxib, periplasmatic
   Carboxycelecoxib [cytosol] => Carboxycelecoxib [periplasm]

344. Carboxycelecoxib diffusion extracellular to periplasm
   Carboxycelecoxib [extracellular space] <=> Carboxycelecoxib [periplasm]

345. Celecoxib Glucuronide diffusion extracellular to periplasm
   Celecoxib Glucuronide [extracellular space] <=> Celecoxib Glucuronide [periplasm]

346. Glucuronate transport in via proton symport Celecoxib Glucuronide, periplasmatic
   Celecoxib Glucuronide [periplasm] + proton [periplasm] => Celecoxib Glucuronide [cytosol] + proton [cytosol]

347. beta-glucuronidase reaction product export Celecoxib, periplasmatic
   Celecoxib [cytosol] => Celecoxib [periplasm]

348. Celecoxib diffusion extracellular to periplasm
   Celecoxib [extracellular space] <=> Celecoxib [periplasm]

349. beta-glucuronidase reaction product export Clopidogrel Carboxylic Acid, periplasmatic
   Clopidogrel Carboxylic Acid [cytosol] => Clopidogrel Carboxylic Acid [periplasm]

350. Clopidogrel Carboxylic Acid diffusion extracellular to periplasm
   Clopidogrel Carboxylic Acid [extracellular space] <=> Clopidogrel Carboxylic Acid [periplasm]

351. Clopidogrel Acyl-Beta-D-Glucuronide diffusion extracellular to periplasm
   Clopidogrel Acyl-Beta-D-Glucuronide [extracellular space] <=> Clopidogrel Acyl-Beta-D-Glucuronide [periplasm]

352. Glucuronate transport in via proton symport Clopidogrel Acyl-Beta-D-Glucuronide, periplasmatic
   Clopidogrel Acyl-Beta-D-Glucuronide [periplasm] + proton [periplasm] => Clopidogrel Acyl-Beta-D-Glucuronide [cytosol] + proton [cytosol]

353. Chloride diffusion extracellular to periplasm
   Chloride [extracellular space] <=> Chloride [periplasm]

354. Major Facilitator(MFS) TCDB:2.A.1.14.6, periplasmatic
   Chloride [periplasm] <=> Chloride [cytosol]

355. carbon dioxide diffusion extracellular to periplasm
   Carbon dioxide [extracellular space] <=> Carbon dioxide [periplasm]

356. CO2 Transporter via Diffusion, periplasmatic
   Carbon dioxide [periplasm] <=> Carbon dioxide [cytosol]

357. Co2+ diffusion extracellular to periplasm
   Co2+ [extracellular space] <=> Co2+ [periplasm]

358. cobalt transport in/out via permease (no H+), periplasmatic
   Co2+ [cytosol] <=> Co2+ [periplasm]

359. L-Carnitine diffusion extracellular to periplasm
   L-Carnitine [extracellular space] <=> L-Carnitine [periplasm]

360. Carnitine/butyrobetaine antiporter, periplasmatic
   L-Carnitine [periplasm] + gamma-butyrobetaine [cytosol] <=> L-Carnitine [cytosol] + gamma-butyrobetaine [periplasm]

361. gamma-butyrobetaine diffusion extracellular to periplasm
   gamma-butyrobetaine [extracellular space] <=> gamma-butyrobetaine [periplasm]

362. beta-glucuronidase reaction product export cerivastatin-M1, periplasmatic
   cerivastatin-M1 [cytosol] => cerivastatin-M1 [periplasm]

363. cerivastatin-M1 diffusion extracellular to periplasm
   cerivastatin-M1 [extracellular space] <=> cerivastatin-M1 [periplasm]

364. beta-glucuronidase reaction product export cerivastatin-M23, periplasmatic
   cerivastatin-M23 [cytosol] => cerivastatin-M23 [periplasm]

365. cerivastatin-M23 diffusion extracellular to periplasm
   cerivastatin-M23 [extracellular space] <=> cerivastatin-M23 [periplasm]

366. cytosine diffusion extracellular to periplasm
   cytosine [extracellular space] <=> cytosine [periplasm]

367. cytosine transport in via proton symport, periplasmatic
   cytosine [periplasm] + proton [periplasm] => cytosine [cytosol] + proton [cytosol]

368. crotonobetaine diffusion extracellular to periplasm
   crotonobetaine [extracellular space] <=> crotonobetaine [periplasm]

369. Crotonobetaine transport, periplasmatic
   crotonobetaine [cytosol] => crotonobetaine [periplasm]

370. Cu2+ diffusion extracellular to periplasm
   Cu2+ [extracellular space] <=> Cu2+ [periplasm]

371. Copper transport via ABC system, periplasmatic
   ATP [cytosol] + Cu2+ [periplasm] + Water [cytosol] => ADP [cytosol] + Cu2+ [cytosol] + proton [cytosol] + hydrogenphosphate [cytosol]

372. Copper export via ATPase, periplasmatic
   ATP [cytosol] + Cu2+ [cytosol] + Water [cytosol] => ADP [cytosol] + Cu2+ [periplasm] + proton [cytosol] + hydrogenphosphate [cytosol]

373. cerivastatin-M1-glucuronide diffusion extracellular to periplasm
   cerivastatin-M1-glucuronide [extracellular space] <=> cerivastatin-M1-glucuronide [periplasm]

374. Glucuronate transport in via proton symport cerivastatin-M1-glucuronide, periplasmatic
   cerivastatin-M1-glucuronide [periplasm] + proton [periplasm] => cerivastatin-M1-glucuronide [cytosol] + proton [cytosol]

375. cerivastatin-M23-glucuronide diffusion extracellular to periplasm
   cerivastatin-M23-glucuronide [extracellular space] <=> cerivastatin-M23-glucuronide [periplasm]

376. Glucuronate transport in via proton symport cerivastatin-M23-glucuronide, periplasmatic
   cerivastatin-M23-glucuronide [periplasm] + proton [periplasm] => cerivastatin-M23-glucuronide [cytosol] + proton [cytosol]

377. Cyanate diffusion extracellular to periplasm
   Cyanate [extracellular space] <=> Cyanate [periplasm]

378. Cyanate transport via proton symport, periplasmatic
   Cyanate [periplasm] + proton [periplasm] => Cyanate [cytosol] + proton [cytosol]

379. Cytidine diffusion extracellular to periplasm
   Cytidine [extracellular space] <=> Cytidine [periplasm]

380. cytidine transport in via proton symport, periplasmatic
   Cytidine [periplasm] + proton [periplasm] => Cytidine [cytosol] + proton [cytosol]

381. Cytidine Transport in via Sodium Symport, periplasmatic
   Cytidine [periplasm] + Sodium [periplasm] => Cytidine [cytosol] + Sodium [cytosol]

382. Clonazepam diffusion extracellular to periplasm
   Clonazepam [extracellular space] <=> Clonazepam [periplasm]

383. Deaminated Amiodarone Glucuronide (M14) diffusion extracellular to periplasm
   Deaminated Amiodarone Glucuronide (M14) [extracellular space] <=> Deaminated Amiodarone Glucuronide (M14) [periplasm]

384. Glucuronate transport in via proton symport Deaminated Amiodarone Glucuronide (M14), periplasmatic
   Deaminated Amiodarone Glucuronide (M14) [periplasm] + proton [periplasm] => Deaminated Amiodarone Glucuronide (M14) [cytosol] + proton [cytosol]

385. beta-glucuronidase reaction product export Deaminated Amiodarone (M5), periplasmatic
   Deaminated Amiodarone (M5) [cytosol] => Deaminated Amiodarone (M5) [periplasm]

386. Deaminated Amiodarone (M5) diffusion extracellular to periplasm
   Deaminated Amiodarone (M5) [extracellular space] <=> Deaminated Amiodarone (M5) [periplasm]

387. 2-deoxyadenosine diffusion extracellular to periplasm
   2-deoxyadenosine [extracellular space] <=> 2-deoxyadenosine [periplasm]

388. deoxyadenosine transport in via proton symport reversible, periplasmatic
   2-deoxyadenosine [periplasm] + proton [periplasm] <=> 2-deoxyadenosine [cytosol] + proton [cytosol]

389. Diclofenac Acyl Glucuronide diffusion extracellular to periplasm
   Diclofenac Acyl Glucuronide [extracellular space] <=> Diclofenac Acyl Glucuronide [periplasm]

390. Glucuronate transport in via proton symport Diclofenac Acyl Glucuronide, periplasmatic
   Diclofenac Acyl Glucuronide [periplasm] + proton [periplasm] => Diclofenac Acyl Glucuronide [cytosol] + proton [cytosol]

391. beta-glucuronidase reaction product export Diclofenac, periplasmatic
   Diclofenac [cytosol] => Diclofenac [periplasm]

392. Diclofenac diffusion extracellular to periplasm
   Diclofenac [extracellular space] <=> Diclofenac [periplasm]

393. deoxycholic acid diffusion extracellular to periplasm
   deoxycholic acid [extracellular space] <=> deoxycholic acid [periplasm]

394. Deoxycytidine diffusion extracellular to periplasm
   Deoxycytidine [extracellular space] <=> Deoxycytidine [periplasm]

395. deoxycytidine transport in via proton symport reversible, periplasmatic
   Deoxycytidine [periplasm] + proton [periplasm] <=> Deoxycytidine [cytosol] + proton [cytosol]

396. Di-N-Desethylamiodarone Glucuronide Conjugate (DDEA_Glc)  diffusion extracellular to periplasm
   Di-N-Desethylamiodarone Glucuronide Conjugate (DDEA_Glc) [extracellular space] <=> Di-N-Desethylamiodarone Glucuronide Conjugate (DDEA_Glc) [periplasm]

397. Glucuronate transport in via proton symport Di-N-Desethylamiodarone Glucuronide Conjugate (DDEA_Glc), periplasmatic
   Di-N-Desethylamiodarone Glucuronide Conjugate (DDEA_Glc) [periplasm] + proton [periplasm] => Di-N-Desethylamiodarone Glucuronide Conjugate (DDEA_Glc) [cytosol] + proton [cytosol]

398. beta-glucuronidase reaction product export Di-N-Desethylamiodarone (DDEA), periplasmatic
   Di-N-Desethylamiodarone (DDEA) [cytosol] => Di-N-Desethylamiodarone (DDEA) [periplasm]

399. Di-N-Desethylamiodarone (DDEA)  diffusion extracellular to periplasm
   Di-N-Desethylamiodarone (DDEA) [extracellular space] <=> Di-N-Desethylamiodarone (DDEA) [periplasm]

400. Desmethylastemozole Glucuronide diffusion extracellular to periplasm
   Desmethylastemozole Glucuronide [extracellular space] <=> Desmethylastemozole Glucuronide [periplasm]

401. Glucuronate transport in via proton symport Desmethylastemozole Glucuronide, periplasmatic
   Desmethylastemozole Glucuronide [periplasm] + proton [periplasm] => Desmethylastemozole Glucuronide [cytosol] + proton [cytosol]

402. beta-glucuronidase reaction product export Desmethylastemizole, periplasmatic
   Desmethylastemizole [cytosol] => Desmethylastemizole [periplasm]

403. Desmethylastemizole diffusion extracellular to periplasm
   Desmethylastemizole [extracellular space] <=> Desmethylastemizole [periplasm]

404. Gemcitabine diffusion extracellular to periplasm
   Gemcitabine [extracellular space] <=> Gemcitabine [periplasm]

405. Cytidine Deaminase (Gemcitabine), periplasmatic
   Gemcitabine + Water + proton => 2,2-Difluorodeoxyuridine + Ammonium  (periplasm)

406. 2,2-Difluorodeoxyuridine diffusion extracellular to periplasm
   2,2-Difluorodeoxyuridine [extracellular space] <=> 2,2-Difluorodeoxyuridine [periplasm]

407. glycochenodeoxycholate diffusion extracellular to periplasm
   glycochenodeoxycholate [extracellular space] <=> glycochenodeoxycholate [periplasm]

408. Deoxyguanosine diffusion extracellular to periplasm
   Deoxyguanosine [extracellular space] <=> Deoxyguanosine [periplasm]

409. deoxyguanosine transport in via proton symport, periplasmatic
   Deoxyguanosine [periplasm] + proton [periplasm] => Deoxyguanosine [cytosol] + proton [cytosol]

410. 2,3-dihydroxicinnamic acid diffusion extracellular to periplasm
   2,3-dihydroxicinnamic acid [extracellular space] <=> 2,3-dihydroxicinnamic acid [periplasm]

411. 2,3-dihydroxicinnamic acid transport in via proton symport reversible, periplasmatic
   2,3-dihydroxicinnamic acid [periplasm] + proton [periplasm] <=> 2,3-dihydroxicinnamic acid [cytosol] + proton [cytosol]

412. 3-(2,3-Dihydroxyphenyl)propanoate diffusion extracellular to periplasm
   3-(2,3-Dihydroxyphenyl)propanoate [extracellular space] <=> 3-(2,3-Dihydroxyphenyl)propanoate [periplasm]

413. 3-(2,3-Dihydroxyphenyl)propanoate transport in via proton symport reversible, periplasmatic
   3-(2,3-Dihydroxyphenyl)propanoate [periplasm] + proton [periplasm] <=> 3-(2,3-Dihydroxyphenyl)propanoate [cytosol] + proton [cytosol]

414. Digoxin 16-Glucuronide diffusion extracellular to periplasm
   Digoxin 16-Glucuronide [extracellular space] <=> Digoxin 16-Glucuronide [periplasm]

415. Glucuronate transport in via proton symport Digoxin 16-Glucuronide, periplasmatic
   Digoxin 16-Glucuronide [periplasm] + proton [periplasm] => Digoxin 16-Glucuronide [cytosol] + proton [cytosol]

416. beta-glucuronidase reaction product export Digoxin, periplasmatic
   Digoxin [cytosol] => Digoxin [periplasm]

417. Digoxin diffusion extracellular to periplasm
   Digoxin [extracellular space] <=> Digoxin [periplasm]

418. Deoxyinosine diffusion extracellular to periplasm
   Deoxyinosine [extracellular space] <=> Deoxyinosine [periplasm]

419. deoxyinosine transport in via proton symport, periplasmatic
   Deoxyinosine [periplasm] + proton [periplasm] => Deoxyinosine [cytosol] + proton [cytosol]

420. Deleobuvir Glucuronide diffusion extracellular to periplasm
   Deleobuvir Glucuronide [extracellular space] <=> Deleobuvir Glucuronide [periplasm]

421. Glucuronate transport in via proton symport Deleobuvir Glucuronide, periplasmatic
   Deleobuvir Glucuronide [periplasm] + proton [periplasm] => Deleobuvir Glucuronide [cytosol] + proton [cytosol]

422. beta-glucuronidase reaction product export Deleobuvir, periplasmatic
   Deleobuvir [cytosol] => Deleobuvir [periplasm]

423. Deleobuvir diffusion extracellular to periplasm
   Deleobuvir [extracellular space] <=> Deleobuvir [periplasm]

424. Dimethylamine diffusion extracellular to periplasm
   Dimethylamine [extracellular space] <=> Dimethylamine [periplasm]

425. Dimethylamine transport via proton symport, reversible, periplasmatic
   Dimethylamine [periplasm] + proton [periplasm] <=> Dimethylamine [cytosol] + proton [cytosol]

426. Dimethyl sulfoxide diffusion extracellular to periplasm
   Dimethyl sulfoxide [extracellular space] <=> Dimethyl sulfoxide [periplasm]

427. Dimethyl sulfide diffusion extracellular to periplasm
   Dimethyl sulfide [extracellular space] <=> Dimethyl sulfide [periplasm]

428. beta-glucuronidase reaction product export 5-O-Desmethyl Donepezil, periplasmatic
   5-O-Desmethyl Donepezil [cytosol] => 5-O-Desmethyl Donepezil [periplasm]

429. 5-O-Desmethyl Donepezil diffusion extracellular to periplasm
   5-O-Desmethyl Donepezil [extracellular space] <=> 5-O-Desmethyl Donepezil [periplasm]

430. beta-glucuronidase reaction product export 6-O-Desmethyldonepezil, periplasmatic
   6-O-Desmethyldonepezil [cytosol] => 6-O-Desmethyldonepezil [periplasm]

431. 6-O-Desmethyldonepezil diffusion extracellular to periplasm
   6-O-Desmethyldonepezil [extracellular space] <=> 6-O-Desmethyldonepezil [periplasm]

432. Donepezil Metabolite M11 diffusion extracellular to periplasm
   Donepezil Metabolite M11 [extracellular space] <=> Donepezil Metabolite M11 [periplasm]

433. Glucuronate transport in via proton symport Donepezil Metabolite M11, periplasmatic
   Donepezil Metabolite M11 [periplasm] + proton [periplasm] => Donepezil Metabolite M11 [cytosol] + proton [cytosol]

434. Donepezil Metabolite M12 diffusion extracellular to periplasm
   Donepezil Metabolite M12 [extracellular space] <=> Donepezil Metabolite M12 [periplasm]

435. Glucuronate transport in via proton symport Donepezil Metabolite M12, periplasmatic
   Donepezil Metabolite M12 [periplasm] + proton [periplasm] => Donepezil Metabolite M12 [cytosol] + proton [cytosol]

436. Donepezil Metabolite M13 diffusion extracellular to periplasm
   Donepezil Metabolite M13 [extracellular space] <=> Donepezil Metabolite M13 [periplasm]

437. Glucuronate transport in via proton symport Donepezil Metabolite M13, periplasmatic
   Donepezil Metabolite M13 [periplasm] + proton [periplasm] => Donepezil Metabolite M13 [cytosol] + proton [cytosol]

438. Donepezil Metabolite M14 diffusion extracellular to periplasm
   Donepezil Metabolite M14 [extracellular space] <=> Donepezil Metabolite M14 [periplasm]

439. Glucuronate transport in via proton symport Donepezil Metabolite M14, periplasmatic
   Donepezil Metabolite M14 [periplasm] + proton [periplasm] => Donepezil Metabolite M14 [cytosol] + proton [cytosol]

440. beta-glucuronidase reaction product export Donepezil Metabolite M9, periplasmatic
   Donepezil Metabolite M9 [cytosol] => Donepezil Metabolite M9 [periplasm]

441. Donepezil Metabolite M9 diffusion extracellular to periplasm
   Donepezil Metabolite M9 [extracellular space] <=> Donepezil Metabolite M9 [periplasm]

442. Etravarine Dihydroxylated Glucuronide diffusion extracellular to periplasm
   Etravarine Dihydroxylated Glucuronide [extracellular space] <=> Etravarine Dihydroxylated Glucuronide [periplasm]

443. Glucuronate transport in via proton symport Etravarine Dihydroxylated Glucuronide, periplasmatic
   Etravarine Dihydroxylated Glucuronide [periplasm] + proton [periplasm] => Etravarine Dihydroxylated Glucuronide [cytosol] + proton [cytosol]

444. beta-glucuronidase reaction product export Etravarine Dihydroxylated (M4  M5  M6), periplasmatic
   Etravarine Dihydroxylated (M4, M5, M6) [cytosol] => Etravarine Dihydroxylated (M4, M5, M6) [periplasm]

445. Etravarine Dihydroxylated (M4, M5, M6) diffusion extracellular to periplasm
   Etravarine Dihydroxylated (M4, M5, M6) [extracellular space] <=> Etravarine Dihydroxylated (M4, M5, M6) [periplasm]

446. Dihydroxyvoriconazole Glucuronide diffusion extracellular to periplasm
   Dihydroxyvoriconazole Glucuronide [extracellular space] <=> Dihydroxyvoriconazole Glucuronide [periplasm]

447. Glucuronate transport in via proton symport Dihydroxyvoriconazole Glucuronide, periplasmatic
   Dihydroxyvoriconazole Glucuronide [periplasm] + proton [periplasm] => Dihydroxyvoriconazole Glucuronide [cytosol] + proton [cytosol]

448. beta-glucuronidase reaction product export Dihydroxyvoriconazole, periplasmatic
   Dihydroxyvoriconazole [cytosol] => Dihydroxyvoriconazole [periplasm]

449. Dihydroxyvoriconazole diffusion extracellular to periplasm
   Dihydroxyvoriconazole [extracellular space] <=> Dihydroxyvoriconazole [periplasm]